Metabolic pathways - Corynebacterium lizhenjunii (part 3 of 5)
KEGG pathway cliz01100
Organism: Corynebacterium lizhenjunii (Prokaryotes > Bacteria > Actinomycetota > Corynebacterium)
The steps and any description are KEGG's general ones. This genome's genes are matched to them by orthology.

beta-Oxidation (module M00087, partly present)
10) 2-trans-Dodecenoyl-CoA <=> (S)-3-Hydroxydodecanoyl-CoA. (S)-3-Hydroxydodecanoyl-CoA <=> 2-trans-Dodecenoyl-CoA + H2O (R04170, EC 4.2.1.17). Catalysed by enoyl-CoA hydratase: G7Y31_03820.
11) (S)-3-Hydroxydodecanoyl-CoA <=> 3-Oxododecanoyl-CoA. (S)-3-Hydroxydodecanoyl-CoA + NAD+ <=> 3-Oxododecanoyl-CoA + NADH + H+ (R04741, EC 1.1.1.35). Catalysed by 3-hydroxyacyl-CoA dehydrogenase: G7Y31_02875.
12) 3-Oxododecanoyl-CoA <=> Decanoyl-CoA + Acetyl-CoA. Reaction R04742. No gene is listed for this step.
13) Decanoyl-CoA <=> trans-Dec-2-enoyl-CoA. Decanoyl-CoA + FAD <=> trans-Dec-2-enoyl-CoA + FADH2 (R04754, EC 1.3.3.6). Catalysed by acyl-CoA oxidase: G7Y31_10270.
14) trans-Dec-2-enoyl-CoA <=> (S)-Hydroxydecanoyl-CoA. (S)-Hydroxydecanoyl-CoA <=> trans-Dec-2-enoyl-CoA + H2O (R04744, EC 4.2.1.17). Catalysed by enoyl-CoA hydratase: G7Y31_03820.
15) (S)-Hydroxydecanoyl-CoA <=> 3-Oxodecanoyl-CoA. (S)-Hydroxydecanoyl-CoA + NAD+ <=> 3-Oxodecanoyl-CoA + NADH + H+ (R04743, EC 1.1.1.35). Catalysed by 3-hydroxyacyl-CoA dehydrogenase: G7Y31_02875.
16) 3-Oxodecanoyl-CoA <=> Octanoyl-CoA + Acetyl-CoA. Reaction R03778. No gene is listed for this step.
17) Octanoyl-CoA <=> trans-Oct-2-enoyl-CoA. Octanoyl-CoA + FAD <=> trans-Oct-2-enoyl-CoA + FADH2 (R03777, EC 1.3.3.6). Catalysed by acyl-CoA oxidase: G7Y31_10270.
18) trans-Oct-2-enoyl-CoA <=> (S)-3-Hydroxyoctanoyl-CoA. (S)-3-Hydroxyoctanoyl-CoA <=> trans-Oct-2-enoyl-CoA + H2O (R04746, EC 4.2.1.17). Catalysed by enoyl-CoA hydratase: G7Y31_03820.
19) (S)-3-Hydroxyoctanoyl-CoA <=> 3-Oxooctanoyl-CoA. (S)-3-Hydroxyoctanoyl-CoA + NAD+ <=> 3-Oxooctanoyl-CoA + NADH + H+ (R04745, EC 1.1.1.35). Catalysed by 3-hydroxyacyl-CoA dehydrogenase: G7Y31_02875.
20) 3-Oxooctanoyl-CoA <=> Hexanoyl-CoA + Acetyl-CoA. Reaction R04747. No gene is listed for this step.
21) Hexanoyl-CoA <=> trans-Hex-2-enoyl-CoA. Hexanoyl-CoA + FAD <=> trans-Hex-2-enoyl-CoA + FADH2 (R04751, EC 1.3.3.6). Catalysed by acyl-CoA oxidase: G7Y31_10270.
22) trans-Hex-2-enoyl-CoA <=> (S)-Hydroxyhexanoyl-CoA. (S)-Hydroxyhexanoyl-CoA <=> trans-Hex-2-enoyl-CoA + H2O (R04749, EC 4.2.1.17). Catalysed by enoyl-CoA hydratase: G7Y31_03820.
23) (S)-Hydroxyhexanoyl-CoA <=> 3-Oxohexanoyl-CoA. (S)-Hydroxyhexanoyl-CoA + NAD+ <=> 3-Oxohexanoyl-CoA + NADH + H+ (R04748, EC 1.1.1.35). Catalysed by 3-hydroxyacyl-CoA dehydrogenase: G7Y31_02875.
24) 3-Oxohexanoyl-CoA <=> Butanoyl-CoA + Acetyl-CoA. Acetyl-CoA + Butanoyl-CoA <=> CoA + 3-Oxohexanoyl-CoA (R01177, EC 2.3.1.9). Catalysed by acetyl-CoA C-acetyltransferase: G7Y31_02880, G7Y31_03810, G7Y31_10265.
25) Butanoyl-CoA <=> Crotonoyl-CoA. Butanoyl-CoA + FAD <=> FADH2 + Crotonoyl-CoA (R01175, EC 1.3.3.6). Catalysed by acyl-CoA oxidase: G7Y31_10270.
26) Crotonoyl-CoA <=> (S)-3-Hydroxybutanoyl-CoA. (S)-3-Hydroxybutanoyl-CoA <=> Crotonoyl-CoA + H2O (R03026, EC 4.2.1.17). Catalysed by enoyl-CoA hydratase: G7Y31_03820.
27) (S)-3-Hydroxybutanoyl-CoA <=> Acetoacetyl-CoA. (S)-3-Hydroxybutanoyl-CoA + NAD+ <=> Acetoacetyl-CoA + NADH + H+ (R01975, EC 1.1.1.35). Catalysed by 3-hydroxyacyl-CoA dehydrogenase: G7Y31_02875.
28) Acetoacetyl-CoA <=> Acetyl-CoA. 2 Acetyl-CoA <=> CoA + Acetoacetyl-CoA (R00238, EC 2.3.1.9). Catalysed by acetyl-CoA C-acetyltransferase: G7Y31_02880, G7Y31_03810, G7Y31_10265.

Tetrahydrofolate biosynthesis, GTP => THF (module M00126, partly present)
1) GTP <=> Formamidopyrimidine nucleoside triphosphate. GTP + H2O <=> Formamidopyrimidine nucleoside triphosphate (R00428, EC 3.5.4.16). Catalysed by GTP cyclohydrolase IA: folE (G7Y31_01960).
2) Formamidopyrimidine nucleoside triphosphate <=> 2,5-Diaminopyrimidine nucleoside triphosphate. Formamidopyrimidine nucleoside triphosphate + H2O <=> 2,5-Diaminopyrimidine nucleoside triphosphate + Formate (R05046, EC 3.5.4.16). Catalysed by GTP cyclohydrolase IA: folE.
3) 2,5-Diaminopyrimidine nucleoside triphosphate <=> 2,5-Diamino-6-(5'-triphosphoryl-3',4'-trihydroxy-2'-oxopentyl)-amino-4-oxopyrimidine (R05048, EC 3.5.4.16). Catalysed by GTP cyclohydrolase IA: folE.
4) 2,5-Diamino-6-(5'-triphosphoryl-3',4'-trihydroxy-2'-oxopentyl)-amino-4-oxopyrimidine <=> 7,8-Dihydroneopterin 3'-triphosphate. 7,8-Dihydroneopterin 3'-triphosphate + H2O <=> 2,5-Diamino-6-(5'-triphosphoryl-3',4'-trihydroxy-2'-oxopentyl)-amino-4-oxopyrimidine (R04639, EC 3.5.4.16). Catalysed by GTP cyclohydrolase IA: folE.
5) 7,8-Dihydroneopterin 3'-triphosphate <=> Dihydroneopterin phosphate. Reaction R04638. No gene is listed for this step.
6) Dihydroneopterin phosphate <=> 7,8-Dihydroneopterin. Reaction R04621. No gene is listed for this step.
7) 7,8-Dihydroneopterin <=> 6-(Hydroxymethyl)-7,8-dihydropterin. 7,8-Dihydroneopterin <=> Glycolaldehyde + 6-(Hydroxymethyl)-7,8-dihydropterin (R03504, EC 4.1.2.25). Catalysed by 7,8-dihydroneopterin aldolase/epimerase/oxygenase: folB (G7Y31_01970).
8) 6-(Hydroxymethyl)-7,8-dihydropterin <=> 6-Hydroxymethyl-7,8-dihydropterin diphosphate. ATP + 6-(Hydroxymethyl)-7,8-dihydropterin <=> AMP + 6-Hydroxymethyl-7,8-dihydropterin diphosphate (R03503, EC 2.7.6.3). Catalysed by 2-amino-4-hydroxy-6-hydroxymethyldihydropteridine diphosphokinase: folK (G7Y31_01975).
9) From the product of step 7: 6-(Hydroxymethyl)-7,8-dihydropterin <=> Dihydropteroate. 6-(Hydroxymethyl)-7,8-dihydropterin + 4-Aminobenzoate <=> Dihydropteroate + H2O (R03066, EC 2.5.1.15). Catalysed by dihydropteroate synthase: folP (G7Y31_01965).
10) From the product of step 8: 6-Hydroxymethyl-7,8-dihydropterin diphosphate <=> Dihydropteroate. 6-Hydroxymethyl-7,8-dihydropterin diphosphate + 4-Aminobenzoate <=> Diphosphate + Dihydropteroate (R03067, EC 2.5.1.15). Catalysed by dihydropteroate synthase: folP.
11) Dihydropteroate <=> Dihydrofolate. ATP + Dihydropteroate + L-Glutamate <=> ADP + Orthophosphate + Dihydrofolate (R02237, EC 6.3.2.12, 6.3.2.17). Catalysed by dihydrofolate synthase / folylpolyglutamate synthase: G7Y31_08920.
12) Dihydrofolate <=> Tetrahydrofolate. Tetrahydrofolate + NAD+ <=> Dihydrofolate + NADH + H+ (R00936, EC 1.5.1.3). Catalysed by dihydrofolate reductase: G7Y31_03480. Alternatively: Tetrahydrofolate + NADP+ <=> Dihydrofolate + NADPH + H+ (R00939, EC 1.5.1.3). Catalysed by dihydrofolate reductase: G7Y31_03480.

Heme biosynthesis, plants and bacteria, glutamate => heme (module M00121, partly present)
1) L-Glutamate <=> L-Glutamyl-tRNA(Glu). tRNA(Glu) + L-Glutamate + ATP <=> L-Glutamyl-tRNA(Glu) + Diphosphate + AMP (R05578, EC 6.1.1.17). Catalysed by glutamyl-tRNA synthetase: gluQRS (G7Y31_00765), G7Y31_05105.
2) L-Glutamyl-tRNA(Glu) <=> (S)-4-Amino-5-oxopentanoate. Reaction R04109 (G7Y31_01435), as in step 1 of module M00926.
3) (S)-4-Amino-5-oxopentanoate <=> 5-Aminolevulinate. Reaction R02272 (hemL), as in step 2 of module M00926.
4) 5-Aminolevulinate <=> Porphobilinogen. Reaction R00036 (hemB), as in step 3 of module M00926.
5) Porphobilinogen <=> Hydroxymethylbilane. Reaction R00084 (hemC), as in step 4 of module M00926.
6) Hydroxymethylbilane <=> Uroporphyrinogen III. Reaction R03165 (G7Y31_01445), as in step 5 of module M00926.
7) Uroporphyrinogen III <=> Coproporphyrinogen III. Reaction R03197 (hemE), as in step 6 of module M00926.
8) Coproporphyrinogen III <=> Protoporphyrinogen IX. Reaction R03220 or R06895. No gene is listed for this step.
9) Protoporphyrinogen IX <=> Protoporphyrin. Protoporphyrinogen IX + 3 Oxygen <=> Protoporphyrin + 3 Hydrogen peroxide (R03222, EC 1.3.3.4). Catalysed by protoporphyrinogen/coproporphyrinogen III oxidase: G7Y31_01470.
10) Protoporphyrin <=> Heme. Protoporphyrin + Fe2+ <=> Heme + 2 H+ (R00310, EC 4.98.1.1). Catalysed by protoporphyrin/coproporphyrin ferrochelatase: G7Y31_05970.

Reductive citrate cycle (Arnon-Buchanan cycle) (module M00173, partly present)
1) Acetyl-CoA <=> Pyruvate. Reaction R01196 or R10866. No gene is listed for this step.
2) Pyruvate <=> Phosphoenolpyruvate. Reaction R00199 or R00206. No gene is listed for this step.
3) Phosphoenolpyruvate <=> Oxaloacetate. Orthophosphate + Oxaloacetate <=> H2O + Phosphoenolpyruvate + CO2 (R00345, EC 4.1.1.31). Catalysed by phosphoenolpyruvate carboxylase: ppc (G7Y31_09405).
  Alternative to steps 2-3: Pyruvate <=> Oxaloacetate. ATP + Pyruvate + HCO3- <=> ADP + Orthophosphate + Oxaloacetate (R00344, EC 6.4.1.1). Catalysed by pyruvate carboxylase: G7Y31_09240.
4) Oxaloacetate <=> (S)-Malate. Reaction R00342 (G7Y31_08930), as in step 10 of module M00009.
5) (S)-Malate <=> Fumarate. Reaction R01082 (G7Y31_04120), as in step 9 of module M00009.
6) Fumarate <=> Succinate. Reaction R02164 (G7Y31_01260, G7Y31_01265, G7Y31_01255), as in step 8 of module M00009.
7) Succinate <=> Succinyl-CoA. Reaction R00405 (sucD, sucC), as in step 7 of module M00009.
8) Succinyl-CoA <=> 2-Oxoglutarate. Reaction R01197. No gene is listed for this step.
9) 2-Oxoglutarate <=> Isocitrate. Reaction R00267 (G7Y31_09380), as in step 3 of module M00009.
10) Isocitrate <=> cis-Aconitate. Reaction R01900 (acnA), as in step 2 of module M00009.
11) cis-Aconitate <=> Citrate. Reaction R01325 (acnA), as in step 2 of module M00009.
12) Citrate <=> (3S)-Citryl-CoA. Reaction R01322. No gene is listed for this step.
13) (3S)-Citryl-CoA <=> Oxaloacetate + Acetyl-CoA. Reaction R00354. No gene is listed for this step.

Riboflavin biosynthesis, plants and bacteria, GTP => riboflavin/FMN/FAD (module M00125, partly present)
1) GTP <=> 2,5-Diamino-6-(5-phospho-D-ribosylamino)pyrimidin-4(3H)-one. GTP + 4 H2O <=> Formate + 2,5-Diamino-6-(5-phospho-D-ribosylamino)pyrimidin-4(3H)-one + 2 Orthophosphate (R00425, EC 3.5.4.25). Catalysed by 3,4-dihydroxy 2-butanone 4-phosphate synthase / GTP cyclohydrolase II: G7Y31_06185.
2) 2,5-Diamino-6-(5-phospho-D-ribosylamino)pyrimidin-4(3H)-one <=> 5-Amino-6-(5'-phosphoribosylamino)uracil. 2,5-Diamino-6-(5-phospho-D-ribosylamino)pyrimidin-4(3H)-one + H2O <=> 5-Amino-6-(5'-phosphoribosylamino)uracil + Ammonia (R03459, EC 3.5.4.26). Catalysed by diaminohydroxyphosphoribosylaminopyrimidine deaminase / 5-amino-6-(5-phosphoribosylamino)uracil reductase: ribD (G7Y31_06195).
3) 5-Amino-6-(5'-phosphoribosylamino)uracil <=> 5-Amino-6-(5'-phospho-D-ribitylamino)uracil. 5-Amino-6-(5'-phospho-D-ribitylamino)uracil + NADP+ <=> 5-Amino-6-(5'-phosphoribosylamino)uracil + NADPH + H+ (R03458, EC 1.1.1.193). Catalysed by diaminohydroxyphosphoribosylaminopyrimidine deaminase / 5-amino-6-(5-phosphoribosylamino)uracil reductase: ribD.
4) 5-Amino-6-(5'-phospho-D-ribitylamino)uracil <=> 5-Amino-6-(1-D-ribitylamino)uracil. Reaction R07280. No gene is listed for this step.
5) New starting compound: D-Ribulose 5-phosphate <=> L-3,4-Dihydroxybutan-2-one 4-phosphate. D-Ribulose 5-phosphate <=> L-3,4-Dihydroxybutan-2-one 4-phosphate + Formate (R07281, EC 4.1.99.12). Catalysed by 3,4-dihydroxy 2-butanone 4-phosphate synthase / GTP cyclohydrolase II: G7Y31_06185.
6) 5-Amino-6-(1-D-ribitylamino)uracil + L-3,4-Dihydroxybutan-2-one 4-phosphate <=> 6,7-Dimethyl-8-(D-ribityl)lumazine. 5-Amino-6-(1-D-ribitylamino)uracil + L-3,4-Dihydroxybutan-2-one 4-phosphate <=> 6,7-Dimethyl-8-(D-ribityl)lumazine + 2 H2O + Orthophosphate (R04457, EC 2.5.1.78). Catalysed by 6,7-dimethyl-8-ribityllumazine synthase: G7Y31_06180.
7) 6,7-Dimethyl-8-(D-ribityl)lumazine <=> Riboflavin. 2 6,7-Dimethyl-8-(D-ribityl)lumazine <=> Riboflavin + 5-Amino-6-(1-D-ribitylamino)uracil (R00066, EC 2.5.1.9). Catalysed by riboflavin synthase: G7Y31_06190.
8) Riboflavin <=> FMN. ATP + Riboflavin <=> ADP + FMN (R00549, EC 2.7.1.26). Catalysed by riboflavin kinase / FMN adenylyltransferase: G7Y31_07360.
9) FMN <=> FAD. ATP + FMN <=> Diphosphate + FAD (R00161, EC 2.7.7.2). Catalysed by riboflavin kinase / FMN adenylyltransferase: G7Y31_07360.

Menaquinone biosynthesis, chorismate (+ polyprenyl-PP) => menaquinol (module M00116, partly present)
1) Chorismate <=> Isochorismate (R01717, EC 5.4.4.2). Catalysed by isochorismate synthase: G7Y31_05055.
2) Isochorismate <=> 2-Succinyl-5-enolpyruvyl-6-hydroxy-3-cyclohexene-1-carboxylate. Isochorismate + 2-Oxoglutarate <=> 2-Succinyl-5-enolpyruvyl-6-hydroxy-3-cyclohexene-1-carboxylate + CO2 (R08165, EC 2.2.1.9). Catalysed by 2-succinyl-5-enolpyruvyl-6-hydroxy-3-cyclohexene-1-carboxylate synthase: G7Y31_01615.
3) 2-Succinyl-5-enolpyruvyl-6-hydroxy-3-cyclohexene-1-carboxylate <=> (1R,6R)-6-Hydroxy-2-succinylcyclohexa-2,4-diene-1-carboxylate. Reaction R08166. No gene is listed for this step.
4) (1R,6R)-6-Hydroxy-2-succinylcyclohexa-2,4-diene-1-carboxylate <=> 2-Succinylbenzoate. 2-Succinylbenzoate + H2O <=> (1R,6R)-6-Hydroxy-2-succinylcyclohexa-2,4-diene-1-carboxylate (R04031, EC 4.2.1.113). Catalysed by o-succinylbenzoate synthase: G7Y31_01605.
5) 2-Succinylbenzoate <=> 2-Succinylbenzoyl-CoA. ATP + 2-Succinylbenzoate + CoA <=> AMP + Diphosphate + 2-Succinylbenzoyl-CoA (R04030, EC 6.2.1.26). Catalysed by o-succinylbenzoate---CoA ligase: G7Y31_01585.
6) 2-Succinylbenzoyl-CoA <=> 1,4-Dihydroxy-2-naphthoyl-CoA. 2-Succinylbenzoyl-CoA <=> 1,4-Dihydroxy-2-naphthoyl-CoA + H2O (R07263, EC 4.1.3.36). Catalysed by naphthoate synthase: G7Y31_01595.
7) 1,4-Dihydroxy-2-naphthoyl-CoA <=> 1,4-Dihydroxy-2-naphthoate. Reaction R07262. No gene is listed for this step.
8) 1,4-Dihydroxy-2-naphthoate + all-trans-Polyprenyl diphosphate <=> Demethylmenaquinol. all-trans-Polyprenyl diphosphate + 1,4-Dihydroxy-2-naphthoate <=> Demethylmenaquinol + Diphosphate + CO2 (R10757, EC 2.5.1.74). Catalysed by 1,4-dihydroxy-2-naphthoate polyprenyltransferase: G7Y31_01555.
9) Demethylmenaquinol <=> Menaquinol. Demethylmenaquinol + S-Adenosyl-L-methionine <=> Menaquinol + S-Adenosyl-L-homocysteine (R09736, EC 2.1.1.163). Catalysed by demethylmenaquinone methyltransferase / 2-methoxy-6-polyprenyl-1,4-benzoquinol methylase: G7Y31_01630.

Trans-cinnamate degradation, trans-cinnamate => acetyl-CoA (module M00545, partly present)
1) trans-Cinnamate <=> cis-3-(3-Carboxyethenyl)-3,5-cyclohexadiene-1,2-diol. trans-Cinnamate + Oxygen + NADH + H+ <=> cis-3-(3-Carboxyethenyl)-3,5-cyclohexadiene-1,2-diol + NAD+ (R06783, EC 1.14.12.19). Catalysed by 3-phenylpropionate/trans-cinnamate dioxygenase ferredoxin reductase component: G7Y31_11580; 3-phenylpropionate/trans-cinnamate dioxygenase subunit alpha: G7Y31_11590, G7Y31_11615; 3-phenylpropionate/trans-cinnamate dioxygenase ferredoxin component: G7Y31_11585.
2) cis-3-(3-Carboxyethenyl)-3,5-cyclohexadiene-1,2-diol <=> trans-2,3-Dihydroxycinnamate. cis-3-(3-Carboxyethenyl)-3,5-cyclohexadiene-1,2-diol + NAD+ <=> trans-2,3-Dihydroxycinnamate + NADH + H+ (R06785, EC 1.3.1.87). Catalysed by 2,3-dihydroxy-2,3-dihydrophenylpropionate dehydrogenase: G7Y31_11570.
3) From the substrate of step 1: trans-Cinnamate <=> trans-3-Hydroxycinnamate. Reaction R06781. No gene is listed for this step.
4) trans-3-Hydroxycinnamate <=> trans-2,3-Dihydroxycinnamate. trans-3-Hydroxycinnamate + Oxygen + NADH + H+ <=> trans-2,3-Dihydroxycinnamate + H2O + NAD+ (R06787, EC 1.14.13.127). Catalysed by 3-(3-hydroxy-phenyl)propionate hydroxylase: G7Y31_11550.
5) trans-2,3-Dihydroxycinnamate <=> 2-Hydroxy-6-ketononatrienedioate. trans-2,3-Dihydroxycinnamate + Oxygen <=> 2-Hydroxy-6-ketononatrienedioate (R06788, EC 1.13.11.16). Catalysed by 2,3-dihydroxyphenylpropionate 1,2-dioxygenase: G7Y31_11655.
6) 2-Hydroxy-6-ketononatrienedioate <=> 2-Hydroxy-2,4-pentadienoate. Reaction R06789. No gene is listed for this step.
7) 2-Hydroxy-2,4-pentadienoate <=> 4-Hydroxy-2-oxopentanoate. 2-Hydroxy-2,4-pentadienoate + H2O <=> 4-Hydroxy-2-oxopentanoate (R02601, EC 4.2.1.80). Catalysed by 2-keto-4-pentenoate hydratase: G7Y31_11650.
8) 4-Hydroxy-2-oxopentanoate <=> Acetaldehyde. Acetaldehyde + Pyruvate <=> 4-Hydroxy-2-oxopentanoate (R00750, EC 4.1.3.39). Catalysed by 4-hydroxy 2-oxovalerate aldolase: dmpG (G7Y31_11640).
9) Acetaldehyde <=> Acetyl-CoA. Acetaldehyde + CoA + NAD+ <=> Acetyl-CoA + NADH + H+ (R00228, EC 1.2.1.10). Catalysed by acetaldehyde dehydrogenase: G7Y31_11645.

Shikimate pathway, phosphoenolpyruvate + erythrose-4P => chorismate (module M00022, partly present)
1) Phosphoenolpyruvate + D-Erythrose 4-phosphate <=> 2-Dehydro-3-deoxy-D-arabino-heptonate 7-phosphate. Phosphoenolpyruvate + D-Erythrose 4-phosphate + H2O <=> 2-Dehydro-3-deoxy-D-arabino-heptonate 7-phosphate + Orthophosphate (R01826, EC 2.5.1.54). Catalysed by 3-deoxy-7-phosphoheptulonate synthase: G7Y31_08115.
2) 2-Dehydro-3-deoxy-D-arabino-heptonate 7-phosphate <=> 3-Dehydroquinate. 2-Dehydro-3-deoxy-D-arabino-heptonate 7-phosphate <=> 3-Dehydroquinate + Orthophosphate (R03083, EC 4.2.3.4). Catalysed by 3-dehydroquinate synthase: G7Y31_06325.
3) 3-Dehydroquinate <=> 3-Dehydroshikimate. 3-Dehydroquinate <=> 3-Dehydroshikimate + H2O (R03084, EC 4.2.1.10). Catalysed by 3-dehydroquinate dehydratase II: aroQ (G7Y31_06320).
4) 3-Dehydroshikimate <=> Shikimate. Reaction R02413. No gene is listed for this step.
5) Shikimate <=> Shikimate 3-phosphate. ATP + Shikimate <=> ADP + Shikimate 3-phosphate (R02412, EC 2.7.1.71). Catalysed by shikimate kinase: G7Y31_06330.
6) Shikimate 3-phosphate <=> 5-O-(1-Carboxyvinyl)-3-phosphoshikimate. Phosphoenolpyruvate + Shikimate 3-phosphate <=> Orthophosphate + 5-O-(1-Carboxyvinyl)-3-phosphoshikimate (R03460, EC 2.5.1.19). Catalysed by 3-phosphoshikimate 1-carboxyvinyltransferase: aroA (G7Y31_03050).
7) 5-O-(1-Carboxyvinyl)-3-phosphoshikimate <=> Chorismate. 5-O-(1-Carboxyvinyl)-3-phosphoshikimate <=> Chorismate + Orthophosphate (R01714, EC 4.2.3.5). Catalysed by chorismate synthase: aroC (G7Y31_06335).

De novo pyrimidine biosynthesis, glutamine (+ PRPP) => UMP (module M00051, partly present)
1) L-Glutamine <=> Carbamoyl phosphate. 2 ATP + L-Glutamine + HCO3- + H2O <=> 2 ADP + Orthophosphate + L-Glutamate + Carbamoyl phosphate (R00575, EC 6.3.5.5). Catalysed by carbamoyl-phosphate synthase large subunit: carB (G7Y31_06255); carbamoyl-phosphate synthase small subunit: carA (G7Y31_06260).
2) Carbamoyl phosphate <=> N-Carbamoyl-L-aspartate. Carbamoyl phosphate + L-Aspartate <=> Orthophosphate + N-Carbamoyl-L-aspartate (R01397, EC 2.1.3.2). Catalysed by aspartate carbamoyltransferase catalytic subunit: G7Y31_06270.
3) N-Carbamoyl-L-aspartate <=> (S)-Dihydroorotate. (S)-Dihydroorotate + H2O <=> N-Carbamoyl-L-aspartate (R01993, EC 3.5.2.3). Catalysed by dihydroorotase: G7Y31_06265.
4) (S)-Dihydroorotate <=> Orotate. (S)-Dihydroorotate + Quinone <=> Orotate + Hydroquinone (R01868, EC 1.3.5.2). Catalysed by dihydroorotate dehydrogenase: G7Y31_05930.
5) Orotate + 5-Phospho-alpha-D-ribose 1-diphosphate <=> Orotidine 5'-phosphate. Orotidine 5'-phosphate + Diphosphate <=> Orotate + 5-Phospho-alpha-D-ribose 1-diphosphate (R01870, EC 2.4.2.10). Catalysed by orotate phosphoribosyltransferase: G7Y31_10675.
6) Orotidine 5'-phosphate <=> UMP. Orotidine 5'-phosphate <=> UMP + CO2 (R00965, EC 4.1.1.23). Catalysed by orotidine-5'-phosphate decarboxylase: pyrF (G7Y31_06250).

Fatty acid biosynthesis, initiation (module M00082, partly present)
1) Acetyl-CoA <=> Malonyl-CoA. ATP + Acetyl-CoA + HCO3- <=> ADP + Orthophosphate + Malonyl-CoA (R00742, EC 6.4.1.2). Catalysed by acetyl-CoA/propionyl-CoA/long-chain acyl-CoA carboxylase, biotin carboxylase, biotin carboxyl carrier protein: G7Y31_09095, G7Y31_09235.
2) Malonyl-CoA <=> Malonyl-[acyl-carrier protein]. Malonyl-CoA + Acyl-carrier protein <=> CoA + Malonyl-[acyl-carrier protein] (R01626, EC 2.3.1.-). Catalysed by fatty acid synthase, bacteria type: G7Y31_01330, G7Y31_09860.
3) From the substrate of step 1: Acetyl-CoA <=> Acetyl-[acyl-carrier protein]. Acetyl-CoA + Acyl-carrier protein <=> CoA + Acetyl-[acyl-carrier protein] (R01624, EC 2.3.1.-). Catalysed by fatty acid synthase, bacteria type: G7Y31_01330, G7Y31_09860.
4) Acetyl-[acyl-carrier protein] + Malonyl-[acyl-carrier protein] <=> Acetoacetyl-[acp]. Reaction R04355 (G7Y31_01330, G7Y31_09860), as in step 1 of module M00083.

Phenylalanine biosynthesis, chorismate => phenylpyruvate => phenylalanine (module M00024, partly present)
1) Chorismate <=> Prephenate (R01715, EC 5.4.99.5). Catalysed by chorismate mutase: G7Y31_03520.
2) Prephenate <=> Phenylpyruvate. Prephenate <=> Phenylpyruvate + H2O + CO2 (R01373, EC 4.2.1.51). Catalysed by prephenate dehydratase: pheA (G7Y31_11115).
3) Phenylpyruvate <=> L-Phenylalanine. L-Phenylalanine + 2-Oxoglutarate <=> Phenylpyruvate + L-Glutamate (R00694, EC 2.6.1.9). Catalysed by histidinol-phosphate aminotransferase: hisC, G7Y31_07820.

Tyrosine biosynthesis, chorismate => HPP => tyrosine (module M00025, partly present)
1) Chorismate <=> Prephenate. Reaction R01715 (G7Y31_03520), as in step 1 of module M00024.
2) Prephenate <=> 3-(4-Hydroxyphenyl)pyruvate. Prephenate + NAD+ <=> 3-(4-Hydroxyphenyl)pyruvate + CO2 + NADH + H+ (R01728, EC 1.3.1.12). Catalysed by prephenate dehydrogenase: G7Y31_00715.
3) 3-(4-Hydroxyphenyl)pyruvate <=> L-Tyrosine. L-Tyrosine + 2-Oxoglutarate <=> 3-(4-Hydroxyphenyl)pyruvate + L-Glutamate (R00734, EC 2.6.1.9). Catalysed by histidinol-phosphate aminotransferase: hisC, G7Y31_07820.

GABA (gamma-Aminobutyrate) shunt (module M00027, partly present)
1) L-Glutamate <=> 4-Aminobutanoate. Reaction R00261. No gene is listed for this step.
2) 4-Aminobutanoate <=> Succinate semialdehyde. 4-Aminobutanoate + 2-Oxoglutarate <=> Succinate semialdehyde + L-Glutamate (R01648, EC 2.6.1.19). Catalysed by 4-aminobutyrate aminotransferase / (S)-3-amino-2-methylpropionate transaminase / 5-aminovalerate transaminase: G7Y31_02810, gabT (G7Y31_09525).
3) Succinate semialdehyde <=> Succinate. Succinate semialdehyde + NAD+ + H2O <=> Succinate + NADH + H+ (R00713, EC 1.2.1.16). Catalysed by succinate-semialdehyde dehydrogenase / glutarate-semialdehyde dehydrogenase: G7Y31_09485, G7Y31_09520. Alternatively: Succinate semialdehyde + NADP+ + H2O <=> Succinate + NADPH + H+ (R00714, EC 1.2.1.16, 1.2.1.79). Catalysed by succinate-semialdehyde dehydrogenase / glutarate-semialdehyde dehydrogenase: G7Y31_09485, G7Y31_09520.

Pyrimidine ribonucleotide biosynthesis, UMP => UDP/UTP,CDP/CTP (module M00052, partly present)
1) UMP <=> UDP. ATP + UMP <=> ADP + UDP (R00158, EC 2.7.4.22). Catalysed by uridylate kinase: G7Y31_07520.
2) UDP <=> UTP. ATP + UDP <=> ADP + UTP (R00156, EC 2.7.4.6). Catalysed by nucleoside-diphosphate kinase: ndk.
3) UTP <=> CTP. Reaction R00571 or R00573. No gene is listed for this step.
4) CTP <=> CDP. ATP + CDP <=> ADP + CTP (R00570, EC 2.7.4.6). Catalysed by nucleoside-diphosphate kinase: ndk.

Pantothenate biosynthesis, valine/L-aspartate => pantothenate (module M00119, partly present)
1) L-Valine <=> 3-Methyl-2-oxobutanoic acid. Reaction R01214 (G7Y31_08195), as in step 5 of module M00019.
2) 3-Methyl-2-oxobutanoic acid <=> 2-Dehydropantoate. Reaction R01226. No gene is listed for this step.
3) 2-Dehydropantoate <=> (R)-Pantoate. (R)-Pantoate + NADP+ <=> 2-Dehydropantoate + NADPH + H+ (R02472, EC 1.1.1.169). Catalysed by 2-dehydropantoate 2-reductase: G7Y31_08265.
4) New starting compound: L-Aspartate <=> beta-Alanine. Reaction R00489. No gene is listed for this step.
5) (R)-Pantoate + beta-Alanine <=> Pantothenate. ATP + (R)-Pantoate + beta-Alanine <=> AMP + Diphosphate + Pantothenate (R02473, EC 6.3.2.1). Catalysed by pantoate--beta-alanine ligase: G7Y31_01995.

Assimilatory sulfate reduction, sulfate => H2S (module M00176, partly present)
1) Sulfate <=> Adenylyl sulfate. ATP + Sulfate <=> Diphosphate + Adenylyl sulfate (R00529, EC 2.7.7.4). Catalysed by sulfate adenylyltransferase subunit 1: G7Y31_10765; sulfate adenylyltransferase subunit 2: G7Y31_10770.
2) Adenylyl sulfate <=> 3'-Phosphoadenylyl sulfate. Reaction R00509. No gene is listed for this step.
3) 3'-Phosphoadenylyl sulfate <=> Sulfite. Thioredoxin + 3'-Phosphoadenylyl sulfate <=> Thioredoxin disulfide + Sulfite + Adenosine 3',5'-bisphosphate (R02021, EC 1.8.4.8). Catalysed by phosphoadenosine phosphosulfate reductase: G7Y31_10775.
4) Sulfite <=> Hydrogen sulfide. Hydrogen sulfide + 6 Oxidized ferredoxin + 3 H2O <=> Sulfite + 6 Reduced ferredoxin + 6 H+ (R00859, EC 1.8.7.1). Catalysed by sulfite reductase (ferredoxin): G7Y31_02940.

Denitrification, nitrate => nitrogen (module M00529, partly present)
1) Nitrate <=> Nitrite. Nitrite + Acceptor + H2O <=> Nitrate + Reduced acceptor (R00798, EC 1.7.99.-). Catalysed by nitrate reductase / nitrite oxidoreductase, alpha subunit: G7Y31_04645; nitrate reductase / nitrite oxidoreductase, beta subunit: narH (G7Y31_04640); nitrate reductase gamma subunit: narI (G7Y31_04630).
2) Nitrite <=> Nitric oxide. Nitric oxide + H2O + Ferricytochrome c <=> Nitrite + Ferrocytochrome c + H+ (R00783, EC 1.7.2.1). Catalysed by nitrite reductase (NO-forming): G7Y31_04625. Alternatively: Nitric oxide + H2O + Oxidized azurin <=> Nitrite + Reduced azurin + H+ (R00785, EC 1.7.2.1). Catalysed by nitrite reductase (NO-forming): G7Y31_04625.
3) Nitric oxide <=> Nitrous oxide. Reaction R00294. No gene is listed for this step.
4) Nitrous oxide <=> Nitrogen. Reaction R02804. No gene is listed for this step.

Isoleucine biosynthesis, pyruvate => 2-oxobutanoate (module M00535, partly present)
1) Pyruvate <=> (R)-2-Methylmalate. Reaction R07399. No gene is listed for this step.
2) (R)-2-Methylmalate <=> 2-Methylmaleate. (R)-2-Methylmalate <=> 2-Methylmaleate + H2O (R03896, EC 4.2.1.35). Catalysed by 3-isopropylmalate/(R)-2-methylmalate dehydratase large subunit: leuC; 3-isopropylmalate/(R)-2-methylmalate dehydratase small subunit: leuD.
3) 2-Methylmaleate <=> D-erythro-3-Methylmalate. 2-Methylmaleate + H2O <=> D-erythro-3-Methylmalate (R03898, EC 4.2.1.35). Catalysed by 3-isopropylmalate/(R)-2-methylmalate dehydratase large subunit: leuC; 3-isopropylmalate/(R)-2-methylmalate dehydratase small subunit: leuD.
4) D-erythro-3-Methylmalate <=> 2-Oxobutanoate. 2-Oxobutanoate + CO2 + NADH + H+ <=> D-erythro-3-Methylmalate + NAD+ (R00994, EC 1.1.1.85). Catalysed by 3-isopropylmalate dehydrogenase: G7Y31_05030.

Trehalose biosynthesis, D-glucose-1P => trehalose (module M00565, partly present)
1) D-Glucose 1-phosphate <=> ADP-glucose. ATP + D-Glucose 1-phosphate <=> Diphosphate + ADP-glucose (R00948, EC 2.7.7.27). Catalysed by glucose-1-phosphate adenylyltransferase: glgC (G7Y31_04360).
2) ADP-glucose <=> Amylose. Reaction R02421. No gene is listed for this step.
3) Amylose <=> Starch (R02110, EC 2.4.1.18). Catalysed by 1,4-alpha-glucan branching enzyme: glgB (G7Y31_04815).
4) Starch <=> Maltodextrin. Starch + n H2O <=> (n+1) Maltodextrin (R11261, EC 3.2.1.68). Catalysed by isoamylase: glgX (G7Y31_07845).
5) Maltodextrin <=> 1-alpha-D-[(1->4)-alpha-D-Glucosyl](n-1)-alpha-D-glucopyranoside. Reaction R01824. No gene is listed for this step.
6) 1-alpha-D-[(1->4)-alpha-D-Glucosyl](n-1)-alpha-D-glucopyranoside <=> alpha,alpha-Trehalose. Reaction R11256. No gene is listed for this step.

Cysteine biosynthesis, methionine => cysteine (module M00609, partly present)
1) L-Methionine <=> S-Adenosyl-L-methionine. Orthophosphate + Diphosphate + S-Adenosyl-L-methionine <=> ATP + L-Methionine + H2O (R00177, EC 2.5.1.6). Catalysed by S-adenosylmethionine synthetase: G7Y31_06225.
2) S-Adenosyl-L-methionine <=> S-Adenosyl-L-homocysteine. Reaction R10404. No gene is listed for this step.
3) S-Adenosyl-L-homocysteine <=> S-Ribosyl-L-homocysteine. S-Adenosyl-L-homocysteine + H2O <=> S-Ribosyl-L-homocysteine + Adenine (R00194, EC 3.2.2.9). Catalysed by adenosylhomocysteine nucleosidase: G7Y31_10755.
4) S-Ribosyl-L-homocysteine <=> L-Homocysteine. S-Ribosyl-L-homocysteine <=> (S)-4,5-Dihydroxypentane-2,3-dione + L-Homocysteine (R01291, EC 4.4.1.21). Catalysed by S-ribosylhomocysteine lyase: G7Y31_01310.
5) L-Homocysteine <=> L-Cystathionine. Reaction R10305. No gene is listed for this step.
6) L-Cystathionine <=> L-Cysteine. Reaction R01001. No gene is listed for this step.

Glycogen degradation, glycogen => glucose-6P (module M00855, partly present)
1) Starch <=> D-Glucose 1-phosphate. Starch + Orthophosphate <=> Amylose + D-Glucose 1-phosphate (R02111, EC 2.4.1.1). Catalysed by glycogen phosphorylase: G7Y31_07730; 4-alpha-glucanotransferase: G7Y31_08685.
2) D-Glucose 1-phosphate <=> D-Glucose 6-phosphate (R08639, EC 5.4.2.2). Catalysed by phosphoglucomutase: G7Y31_10025.

Further reactions
  (25R)-3alpha,7alpha,12alpha-Trihydroxy-5beta-cholestan-26-oyl-CoA <=> (25S)-3alpha,7alpha,12alpha-Trihydroxy-5beta-cholestan-26-oyl-CoA (R08734, EC 5.1.99.4). Catalysed by alpha-methylacyl-CoA racemase: G7Y31_01905.
  (25R)-3alpha,7alpha-Dihydroxy-5beta-cholestanoyl-CoA <=> (25S)-3alpha,7alpha-Dihydroxy-5beta-cholestanoyl-CoA (R08739, EC 5.1.99.4). Catalysed by alpha-methylacyl-CoA racemase: G7Y31_01905.
  3-Hydroxypropionyl-CoA <=> Propenoyl-CoA. 3-Hydroxypropionyl-CoA <=> Propenoyl-CoA + H2O (R03045, EC 4.2.1.17). Catalysed by enoyl-CoA hydratase: G7Y31_03820.
  Propanoyl-CoA <=> (S)-Methylmalonyl-CoA. ATP + Propanoyl-CoA + HCO3- <=> ADP + Orthophosphate + (S)-Methylmalonyl-CoA (R01859, EC 6.4.1.3). Catalysed by acetyl-CoA/propionyl-CoA/long-chain acyl-CoA carboxylase, biotin carboxylase, biotin carboxyl carrier protein: G7Y31_09095, G7Y31_09235; propionyl-CoA/long-chain acyl-CoA carboxylase carboxyl transferase subunit: G7Y31_09195, G7Y31_09205; acyl-CoA carboxylase epsilon subunit: G7Y31_09210.
  2-Hydroxymuconate semialdehyde <=> 2-Hydroxy-2,4-pentadienoate. 2-Hydroxy-2,4-pentadienoate + Formate <=> 2-Hydroxymuconate semialdehyde + H2O (R02604, EC 3.7.1.9). Catalysed by 2-hydroxymuconate-semialdehyde hydrolase: G7Y31_11625.
  2-Hydroxy-5-methyl-cis,cis-muconic semialdehyde <=> 2-Hydroxy-cis-hex-2,4-dienoate. 2-Hydroxy-5-methyl-cis,cis-muconic semialdehyde + H2O <=> Formate + 2-Hydroxy-cis-hex-2,4-dienoate (R05865, EC 3.7.1.9). Catalysed by 2-hydroxymuconate-semialdehyde hydrolase: G7Y31_11625.
  OPC8-CoA <=> trans-2-Enoyl-OPC8-CoA. OPC8-CoA + FAD <=> trans-2-Enoyl-OPC8-CoA + FADH2 (R07888, EC 1.3.3.6). Catalysed by acyl-CoA oxidase: G7Y31_10270.
  OPC6-CoA <=> trans-2-Enoyl-OPC6-CoA. OPC6-CoA + FAD <=> trans-2-Enoyl-OPC6-CoA + FADH2 (R07892, EC 1.3.3.6). Catalysed by acyl-CoA oxidase: G7Y31_10270.
  OPC4-CoA <=> trans-2-Enoyl-OPC4-CoA. OPC4-CoA + FAD <=> trans-2-Enoyl-OPC4-CoA + FADH2 (R07896, EC 1.3.3.6). Catalysed by acyl-CoA oxidase: G7Y31_10270.
  2-Oxoglutarate <=> L-Glutamate. L-Glutamate + NADP+ + H2O <=> 2-Oxoglutarate + Ammonia + NADPH + H+ (R00248, EC 1.4.1.4). Catalysed by glutamate dehydrogenase (NADP+): gdhA (G7Y31_07710).
  D-Erythrose 4-phosphate + Glycerone phosphate <=> Sedoheptulose 1,7-bisphosphate. Sedoheptulose 1,7-bisphosphate <=> Glycerone phosphate + D-Erythrose 4-phosphate (R01829, EC 4.1.2.13). Catalysed by fructose-bisphosphate aldolase, class II: fbaA.
  5'-Methylthioadenosine <=> 5-Methylthio-D-ribose. 5'-Methylthioadenosine + H2O <=> Adenine + 5-Methylthio-D-ribose (R01401, EC 3.2.2.9). Catalysed by adenosylhomocysteine nucleosidase: G7Y31_10755.
  5'-Methylthioadenosine <=> S-Methyl-5-thio-D-ribose 1-phosphate. 5'-Methylthioadenosine + Orthophosphate <=> Adenine + S-Methyl-5-thio-D-ribose 1-phosphate (R01402, EC 2.4.2.28). Catalysed by purine-nucleoside/S-methyl-5'-thioadenosine phosphorylase / adenosine deaminase: pgeF (G7Y31_07990).
  Uroporphyrinogen III <=> Precorrin 2. 2 S-Adenosyl-L-methionine + Uroporphyrinogen III <=> 2 S-Adenosyl-L-homocysteine + Precorrin 2 (R03194, EC 2.1.1.107). Catalysed by uroporphyrin-III C-methyltransferase: cobA (G7Y31_02960); uroporphyrinogen III methyltransferase / synthase: G7Y31_01445.
  Dolichyl phosphate D-mannose + [Protein]-L-serine <=> (Man)1 (Ser/Thr)1. Dolichyl phosphate D-mannose + [Protein]-L-serine <=> Dolichyl phosphate + G13027 (R07620, EC 2.4.1.109). Catalysed by dolichyl-phosphate-mannose-protein mannosyltransferase: G7Y31_03690.
  5-Aminopentanoate <=> 5-Oxopentanoate. 5-Aminopentanoate + 2-Oxoglutarate <=> 5-Oxopentanoate + L-Glutamate (R02274, EC 2.6.1.48). Catalysed by 4-aminobutyrate aminotransferase / (S)-3-amino-2-methylpropionate transaminase / 5-aminovalerate transaminase: G7Y31_02810, gabT.
  5-Oxopentanoate <=> Glutarate. 5-Oxopentanoate + NAD+ + H2O <=> Glutarate + NADH + H+ (R02401, EC 1.2.1.20). Catalysed by succinate-semialdehyde dehydrogenase / glutarate-semialdehyde dehydrogenase: G7Y31_09485, G7Y31_09520.
